Fatty Acid Degradation in Bacteroidales bacterium UBA6428
Subsystem of 1950698.0 (lanl/friendlyNets), a genome-scale metabolic model of Bacteroidales bacterium UBA6428. It holds 10 reactions and 3 genes.
The model file names no subsystems; reactions are grouped by the subsystem or pathway that their identifiers have in BiGG, VMH, KEGG or MetaCyc, so a group may be only a fragment of its pathway.

reaction | equation | compartment | EC | gene rule | PMID
rxn02679_c0: Octanoyl-CoA:oxygen 2-oxidoreductase | FAD + Octanoyl-CoA + H+ ⇌ FADH2 + (2E)-Octenoyl-CoA | cytosol | 1.3.3.6, 1.3.99.-, 1.3.99.13 | MDA3822596.1 or MDA3822151.1 | -
rxn01451_c0: (S)-3-Hydroxybutanoyl-CoA:NAD+ oxidoreductase | (S)-3-Hydroxybutyryl-CoA + NAD ⇌ Acetoacetyl-CoA + NADH + H+ | cytosol | 1.1.1.211, 1.1.1.35 | MDA3822263.1 | -
rxn02720_c0: Lauroyl-CoA:(acceptor) 2,3-oxidoreductase | Lauroyl-CoA + FAD + H+ ⇌ (2E)-Dodecenoyl-CoA + FADH2 | cytosol | 1.3.3.6, 1.3.99.-, 1.3.99.13 | MDA3822596.1 or MDA3822151.1 | -
rxn03253_c0: Decanoyl-CoA:(acceptor) 2,3-oxidoreductase | Decanoyl-CoA + FAD + H+ ⇌ (2E)-Decenoyl-CoA + FADH2 | cytosol | 1.3.3.6, 1.3.99.-, 1.3.99.13 | MDA3822596.1 or MDA3822151.1 | -
rxn01802_c0: Glutaryl-CoA:(acceptor) 2,3-oxidoreductase (decarboxylating) | Glutaryl-CoA + FAD + H+ → CO2 + Crotonyl-CoA + FADH2 | cytosol | 1.3.99.7 | MDA3822151.1 | -
rxn00872_c0: Butanoyl-CoA:oxygen 2-oxidoreductase | Crotonyl-CoA + FADH2 → FAD + H+ + Butyryl-CoA | cytosol | 1.3.3.6, 1.3.8.1, 1.3.99.- | MDA3822596.1 or MDA3822151.1 | -
rxn02803_c0: Tetradecanoyl-CoA:(acceptor) 2,3-oxidoreductase | FAD + H+ + Myristoyl-CoA ⇌ (2E)-Tetradecenoyl-CoA + FADH2 | cytosol | 1.3.3.6, 1.3.99.-, 1.3.99.13 | MDA3822151.1 | -
rxn00946_c0: Palmitoyl-CoA:oxygen 2-oxidoreductase | FAD + H+ + Palmitoyl-CoA ⇌ (2E)-Hexadecenoyl-CoA + FADH2 | cytosol | 1.3.3.6, 1.3.8.9, 1.3.99.- | MDA3822596.1 or MDA3822151.1 | -
rxn03251_c0: Hexanoyl-CoA:(acceptor) 2,3-oxidoreductase | FAD + H+ + Hexanoyl-CoA ⇌ (2E)-Hexenoyl-CoA + FADH2 | cytosol | 1.3.3.6, 1.3.8.1, 1.3.99.- | MDA3822596.1 or MDA3822151.1 | -
rxn00178_c0: Acetyl-CoA:acetyl-CoA C-acetyltransferase | 2 Acetyl-CoA → CoA + Acetoacetyl-CoA | cytosol | 2.3.1.9 | - | -